Reactions with no subsystem in Phaeobacter gallaeciensis DSM 26640 (part 2 of 2)
Subsystem of KBase model GCF_000511385.1, a genome-scale metabolic model of Phaeobacter gallaeciensis DSM 26640. It holds 205 reactions and 206 genes.

100. 6-methyl-3-oxo-octanoyl-ACP:NADP+ oxidoreductase (rxn05364_c0), EC 1.1.1.0
   NADPH + H+ + 6-methyl-3-oxo-octanoyl-ACP <-> NADP + 6-methyl-3-hydroxy-octanoyl-ACP  (cytosol)
   Genes: GAL_RS20600 and fabG [GAL_RS07510] and GAL_RS02685

101. 6-methyl-3-hydroxy-octanoyl-ACP hydro-lyase (rxn05365_c0), EC 4.2.1.0
   6-methyl-3-hydroxy-octanoyl-ACP -> H2O + 6-methyl-trans-oct-2-enoyl-ACP  (cytosol)

102. 6-methyl-trans-oct-2-enoyl-ACP:NAD+ oxidoreductase (A-specific) (rxn05434_c0), EC 1.3.1.0
   NADH + H+ + 6-methyl-trans-oct-2-enoyl-ACP -> NAD + 6-methyl-octanoyl-ACP  (cytosol)
   Genes: GAL_RS14845 and fabI [GAL_RS08105]

103. 6-methyl-octanoyl-ACP:malonyl-[acyl-carrier-protein] C-acyltransferase (decarboxylating) (rxn05367_c0), EC 2.3.1.0
   Malonyl-acyl-carrierprotein- + 6-methyl-octanoyl-ACP -> CO2 + ACP + 8-methyl-3-oxo-decanoyl-ACP  (cytosol)
   Genes: fabF [GAL_RS07530] and GAL_RS04535 and GAL_RS09925 and GAL_RS11545

104. 8-methyl-3-oxo-decanoyl-ACP:NADP+ oxidoreductase (rxn05368_c0), EC 1.1.1.0
   NADPH + H+ + 8-methyl-3-oxo-decanoyl-ACP <-> NADP + 8-methyl-3-hydroxy-decanoyl-ACP  (cytosol)
   Genes: GAL_RS20600 and fabG [GAL_RS07510] and GAL_RS02685

105. 8-methyl-3-hydroxy-decanoyl-ACP hydro-lyase (rxn05369_c0), EC 4.2.1.0
   8-methyl-3-hydroxy-decanoyl-ACP -> H2O + 8-methyl-trans-dec-2-enoyl-ACP  (cytosol)

106. 8-methyl-trans-dec-2-enoyl-ACP:NAD+ oxidoreductase (A-specific) (rxn05435_c0), EC 1.3.1.0
   NADH + H+ + 8-methyl-trans-dec-2-enoyl-ACP -> NAD + 8-methyl-decanoyl-ACP  (cytosol)
   Genes: GAL_RS14845 and fabI [GAL_RS08105]

107. 8-methyl-decanoyl-ACP:malonyl-[acyl-carrier-protein] C-acyltransferase (decarboxylating) (rxn05371_c0), EC 2.3.1.0
   Malonyl-acyl-carrierprotein- + 8-methyl-decanoyl-ACP -> CO2 + ACP + 10-methyl-3-oxo-dodecanoyl-ACP  (cytosol)
   Genes: fabF [GAL_RS07530] and GAL_RS04535 and GAL_RS09925 and GAL_RS11545

108. 10-methyl-3-oxo-dodecanoyl-ACP:NADP+ oxidoreductase (rxn05372_c0), EC 1.1.1.0
   NADPH + H+ + 10-methyl-3-oxo-dodecanoyl-ACP <-> NADP + 10-methyl-3-hydroxy-dodecanoyl-ACP  (cytosol)
   Genes: GAL_RS20600 and fabG [GAL_RS07510] and GAL_RS02685

109. 10-methyl-3-hydroxy-dodecanoyl-ACP hydro-lyase (rxn05373_c0), EC 4.2.1.0
   10-methyl-3-hydroxy-dodecanoyl-ACP -> H2O + 10-methyl-trans-dodec-2-enoyl-ACP  (cytosol)

110. 10-methyl-trans-dodec-2-enoyl-ACP:NAD+ oxidoreductase (A-specific) (rxn05436_c0), EC 1.3.1.0
   NADH + H+ + 10-methyl-trans-dodec-2-enoyl-ACP -> NAD + 10-methyl-dodecanoyl-ACP  (cytosol)
   Genes: GAL_RS14845 and fabI [GAL_RS08105]

111. 10-methyl-dodecanoyl-ACP:malonyl-[acyl-carrier-protein] C-acyltransferase (decarboxylating) (rxn05375_c0), EC 2.3.1.0
   Malonyl-acyl-carrierprotein- + 10-methyl-dodecanoyl-ACP -> CO2 + ACP + 12-methyl-3-oxo-tetra-decanoyl-ACP  (cytosol)
   Genes: fabF [GAL_RS07530] and GAL_RS04535 and GAL_RS09925 and GAL_RS11545

112. 12-methyl-3-oxo-tetra-decanoyl-ACP:NADP+ oxidoreductase (rxn05376_c0), EC 1.1.1.0
   NADPH + H+ + 12-methyl-3-oxo-tetra-decanoyl-ACP <-> NADP + 12-methyl-3-hydroxy-tetra-decanoyl-ACP  (cytosol)
   Genes: GAL_RS20600 and fabG [GAL_RS07510] and GAL_RS02685

113. 12-methyl-3-hydroxy-tetra-decanoyl-ACP hydro-lyase (rxn05377_c0), EC 4.2.1.0
   12-methyl-3-hydroxy-tetra-decanoyl-ACP -> H2O + 12-methyl-trans-tetra-dec-2-enoyl-ACP  (cytosol)

114. 12-methyl-trans-tetra-dec-2-enoyl-ACP:NAD+ oxidoreductase (A-specific) (rxn05437_c0), EC 1.3.1.0
   NADH + H+ + 12-methyl-trans-tetra-dec-2-enoyl-ACP -> NAD + 12-methyl-tetra-decanoyl-ACP  (cytosol)
   Genes: GAL_RS14845 and fabI [GAL_RS08105]

115. 12-methyl-tetra-decanoyl-ACP:malonyl-[acyl-carrier-protein] C-acyltransferase (decarboxylating) (rxn05379_c0), EC 2.3.1.0
   Malonyl-acyl-carrierprotein- + 12-methyl-tetra-decanoyl-ACP -> CO2 + ACP + 14-methyl-3-oxo-hexa-decanoyl-ACP  (cytosol)
   Genes: fabF [GAL_RS07530] and GAL_RS04535 and GAL_RS09925 and GAL_RS11545

116. 14-methyl-3-oxo-hexa-decanoyl-ACP:NADP+ oxidoreductase (rxn05380_c0), EC 1.1.1.0
   NADPH + H+ + 14-methyl-3-oxo-hexa-decanoyl-ACP <-> NADP + 14-methyl-3-hydroxy-hexa-decanoyl-ACP  (cytosol)
   Genes: GAL_RS20600 and fabG [GAL_RS07510] and GAL_RS02685

117. 14-methyl-3-hydroxy-hexa-decanoyl-ACP hydro-lyase (rxn05381_c0), EC 4.2.1.0
   14-methyl-3-hydroxy-hexa-decanoyl-ACP -> H2O + 14-methyl-trans-hexa-dec-2-enoyl-ACP  (cytosol)

118. 14-methyl-trans-hexa-dec-2-enoyl-ACP:NAD+ oxidoreductase (A-specific) (rxn05438_c0), EC 1.3.1.0
   NADH + H+ + 14-methyl-trans-hexa-dec-2-enoyl-ACP -> NAD + 14-methyl-hexa-decanoyl-ACP  (cytosol)
   Genes: GAL_RS14845 and fabI [GAL_RS08105]

119. citrate hydroxymutase (rxn00973_c0), EC 4.2.1.3
   Citrate <-> Isocitrate  (cytosol)
   Genes: acnA [GAL_RS07355]

120. (S,S)-Butane-2,3-diol:NAD+ oxidoreductase (rxn02632_c0)
   NAD + (S,S)-2,3-Butanediol <-> NADH + H+ + (S)-Acetoin  (cytosol)
   Genes: GAL_RS21095

121. DNA replication (rxn13783_c0)
   -> DNA replication  (cytosol)
   Genes: dnaA [GAL_RS00005] and gyrB [GAL_RS00035] and ssb [GAL_RS11075] and parE [GAL_RS06170] and parC [GAL_RS01290] and GAL_RS13150 and GAL_RS01915 and ligA [GAL_RS09590] and GAL_RS00815 and GAL_RS06120 and GAL_RS14315 and dnaN [GAL_RS00010] and GAL_RS11580 and topA [GAL_RS14105] and GAL_RS21960 and scpB [GAL_RS11575] and gyrA [GAL_RS09205] and dnaG [GAL_RS12760] and GAL_RS01035 and GAL_RS12445 and dnaE [GAL_RS02995] and scpB [GAL_RS20070] and ssb [GAL_RS09710]

122. aminopeptidase (rxn12637_c0), EC 3.4.13.18
   H2O + gly-asp-L <-> Glycine + L-Aspartate  (cytosol)
   Genes: map [GAL_RS02465] or GAL_RS07060 or GAL_RS21115 or pepN [GAL_RS12230] or GAL_RS00475

123. Gly-Phe aminopeptidase (rxn12846_c0), EC 3.4.11.2
   H2O + Gly-Phe <-> Glycine + L-Phenylalanine  (cytosol)
   Genes: map [GAL_RS02465] or GAL_RS07060 or GAL_RS21115 or pepN [GAL_RS12230] or GAL_RS00475

124. aminopeptidase (rxn12641_c0), EC 3.4.13.18
   H2O + L-alanylglycine <-> Glycine + L-Alanine  (cytosol)
   Genes: map [GAL_RS02465] or GAL_RS07060 or GAL_RS21115 or pepN [GAL_RS12230] or GAL_RS00475

125. Gly-Try aminopeptidase (rxn12847_c0), EC 3.4.11.2
   H2O + Gly-Tyr <-> Glycine + L-Tyrosine  (cytosol)
   Genes: map [GAL_RS02465] or GAL_RS07060 or GAL_RS21115 or pepN [GAL_RS12230] or GAL_RS00475

126. aminopeptidase (rxn12646_c0), EC 3.4.13.18
   H2O + Gly-Gln <-> Glycine + L-Glutamine  (cytosol)
   Genes: map [GAL_RS02465] or GAL_RS07060 or GAL_RS21115 or pepN [GAL_RS12230] or GAL_RS00475

127. Gly-Cys aminopeptidase (rxn12844_c0), EC 3.4.11.2
   H2O + Gly-Cys <-> Glycine + L-Cysteine  (cytosol)
   Genes: map [GAL_RS02465] or GAL_RS07060 or GAL_RS21115 or pepN [GAL_RS12230] or GAL_RS00475

128. methionyl aminopeptidase (rxn12634_c0)
   H2O + gly-glu-L <-> L-Glutamate + Glycine  (cytosol)
   Genes: map [GAL_RS02465] or GAL_RS07060 or GAL_RS21115 or pepN [GAL_RS12230] or GAL_RS00475

129. 10-Formyltetrahydrofolate:L-glutamate ligase (ADP-forming) (rxn01210_c0), EC 6.3.2.12, 6.3.2.17
   ATP + L-Glutamate + 10-Formyltetrahydrofolate -> ADP + Phosphate + H+ + 10-Formyl-THF-L-glutamate  (cytosol)
   Genes: GAL_RS00400

130. methionyl aminopeptidase (rxn12640_c0)
   H2O + ala-L-glu-L <-> L-Glutamate + L-Alanine  (cytosol)
   Genes: map [GAL_RS02465] or GAL_RS07060 or GAL_RS21115 or pepN [GAL_RS12230] or GAL_RS00475

131. 4-Hydroxy-L-glutamate:2-oxoglutarate aminotransferase (rxn02339_c0), EC 2.6.1.23
   2-Oxoglutarate + 4-Hydroxy-L-glutamate <-> L-Glutamate + 4-Hydroxy-2-oxoglutarate  (cytosol)
   Genes: GAL_RS05540 and GAL_RS06220 and GAL_RS08090 and GAL_RS19350 and GAL_RS13820 and GAL_RS02375 and GAL_RS01555 and GAL_RS09525

132. gamma-glutamyltranspeptidase family protein (rxn02792_c0), EC 2.3.2.2
   L-Glutamate + H+ + L-3-Cyanoalanine -> H2O + CO2 + gamma-Glutamyl-3-aminopropiononitrile  (cytosol)
   Genes: GAL_RS16540 and ggt [GAL_RS02915]

133. methionyl aminopeptidase (rxn12644_c0)
   H2O + ala-L-Thr-L <-> L-Alanine + L-Threonine  (cytosol)
   Genes: map [GAL_RS02465] or GAL_RS07060 or GAL_RS21115 or pepN [GAL_RS12230] or GAL_RS00475

134. aminopeptidase (rxn12639_c0), EC 3.4.13.18
   H2O + Ala-Gln <-> L-Alanine + L-Glutamine  (cytosol)
   Genes: map [GAL_RS02465] or GAL_RS07060 or GAL_RS21115 or pepN [GAL_RS12230] or GAL_RS00475

135. aminopeptidase (rxn12633_c0), EC 3.4.13.18
   H2O + ala-L-asp-L <-> L-Alanine + L-Aspartate  (cytosol)
   Genes: map [GAL_RS02465] or GAL_RS07060 or GAL_RS21115 or pepN [GAL_RS12230] or GAL_RS00475

136. aminopeptidase (rxn12642_c0), EC 3.4.13.18
   H2O + Ala-His <-> L-Alanine + L-Histidine  (cytosol)
   Genes: map [GAL_RS02465] or GAL_RS07060 or GAL_RS21115 or pepN [GAL_RS12230] or GAL_RS00475

137. methionyl aminopeptidase (rxn12636_c0)
   H2O + H+ + met-L-ala-L <-> L-Alanine + L-Methionine  (cytosol)
   Genes: map [GAL_RS02465] or GAL_RS07060 or GAL_RS21115 or pepN [GAL_RS12230] or GAL_RS00475

138. aminopeptidase (rxn12635_c0), EC 3.4.13.18
   H2O + Gly-Met <-> Glycine + L-Methionine  (cytosol)
   Genes: map [GAL_RS02465] or GAL_RS07060 or GAL_RS21115 or pepN [GAL_RS12230] or GAL_RS00475

139. Gly-Leu aminopeptidase (rxn12845_c0), EC 3.4.11.2
   H2O + Gly-Leu <-> Glycine + L-Leucine  (cytosol)
   Genes: map [GAL_RS02465] or GAL_RS07060 or GAL_RS21115 or pepN [GAL_RS12230] or GAL_RS00475

140. methionyl aminopeptidase (rxn12645_c0)
   H2O + gly-asn-L <-> Glycine + L-Asparagine  (cytosol)
   Genes: map [GAL_RS02465] or GAL_RS07060 or GAL_RS21115 or pepN [GAL_RS12230] or GAL_RS00475

141. NAD kinase (dTTP) (rxn10060_c0), EC 2.7.1.23
   NAD + TTP <-> NADP + H+ + dTDP  (cytosol)
   Genes: GAL_RS10820

142. methionyl aminopeptidase (rxn12638_c0)
   H2O + gly-pro-L -> Glycine + L-Proline  (cytosol)
   Genes: map [GAL_RS02465] or GAL_RS07060 or GAL_RS21115 or pepN [GAL_RS12230] or GAL_RS00475

143. (S)-2-methylbutanoyl-CoA:oxygen 2,3-oxidoreductase (rxn02268_c0), EC 1.3.99.2
   O2 + 2 2-Methylbutyryl-CoA -> 2 H2O + 2 Tiglyl-CoA  (cytosol)
   Genes: GAL_RS09865 and GAL_RS18680 and GAL_RS17060

144. FACOAL150(anteiso) (rxn05248_c0), EC 6.2.1.3
   ATP + CoA + fa4 -> PPi + AMP + fa4coa  (cytosol)
   Genes: GAL_RS16265 and GAL_RS15870 and GAL_RS16985 and GAL_RS21540 and GAL_RS15085 and GAL_RS09900 and GAL_RS05755

145. NCAIR synthetase and NCAIR mutase (rxn05229_c0)
   ATP + H2CO3 + AIR -> ADP + Phosphate + H+ + 5'-Phosphoribosyl-4-carboxy-5-aminoimidazole  (cytosol)
   Genes: purE [GAL_RS04425] and GAL_RS04420

146. FMN-dependent monooxygenase (hexanesulfonate) (rxn10067_c0)
   O2 + FMNH2 + hexanesulfonate -> H2O + FMN + H+ + Sulfite + hexanal  (cytosol)
   Genes: GAL_RS09870

147. 14-methyl-trans-pentadec-2-enoyl-ACP:NAD+ oxidoreductase (A-specific) (rxn05450_c0), EC 1.3.1.0
   NADH + H+ + 14-methyl-trans-pentadec-2-enoyl-ACP -> NAD + 14-methyl-pentadecanoyl-ACP  (cytosol)
   Genes: GAL_RS14845 and fabI [GAL_RS08105]

148. 4-amino-5-hydroxymethyl-2-methylpyrimidine synthetase (rxn09997_c0)
   H2O + AIR <-> 0.5 O2 + Phosphate + H+ + Glycolaldehyde + Toxopyrimidine  (cytosol)
   Genes: thiC [GAL_RS12610]

149. Acetyl-CoA:carbon-dioxide ligase (ADP-forming) (rxn06673_c0), EC 6.4.1.2
   Acetyl-CoA + Carboxybiotin-carboxyl-carrier protein -> Malonyl-CoA + Holo-[carboxylase]  (cytosol)
   Genes: GAL_RS01785 and accD [GAL_RS00395]

150. 10-methyl-trans-undec-2-enoyl-ACP:NAD+ oxidoreductase (A-specific) (rxn05448_c0), EC 1.3.1.0
   NADH + H+ + 10-methyl-trans-undec-2-enoyl-ACP -> NAD + 10-methyl-undecanoyl-ACP  (cytosol)
   Genes: GAL_RS14845 and fabI [GAL_RS08105]

151. 10-methyl-undecanoyl-ACP:malonyl-[acyl-carrier-protein] C-acyltransferase (decarboxylating) (rxn05425_c0), EC 2.3.1.0
   Malonyl-acyl-carrierprotein- + 10-methyl-undecanoyl-ACP -> CO2 + ACP + 12-methyl-3-oxo-tridecanoyl-ACP  (cytosol)
   Genes: fabF [GAL_RS07530] and GAL_RS04535 and GAL_RS09925 and GAL_RS11545

152. 12-methyl-3-oxo-tridecanoyl-ACP:NADP+ oxidoreductase (rxn05426_c0), EC 1.1.1.0
   NADPH + H+ + 12-methyl-3-oxo-tridecanoyl-ACP <-> NADP + 12-methyl-3-hydroxy-tridecanoyl-ACP  (cytosol)
   Genes: GAL_RS20600 and fabG [GAL_RS07510] and GAL_RS02685

153. 6-methyl-trans-hept-2-enoyl-ACP:NAD+ oxidoreductase (A-specific) (rxn05446_c0), EC 1.3.1.0
   NADH + H+ + 6-methyl-trans-hept-2-enoyl-ACP -> NAD + 6-methyl-heptanoyl-ACP  (cytosol)
   Genes: GAL_RS14845 and fabI [GAL_RS08105]

154. 6-methyl-heptanoyl-ACP:malonyl-[acyl-carrier-protein] C-acyltransferase (decarboxylating) (rxn05417_c0), EC 2.3.1.0
   Malonyl-acyl-carrierprotein- + 6-methyl-heptanoyl-ACP -> CO2 + ACP + 8-methyl-3-oxo-nonanoyl-ACP  (cytosol)
   Genes: fabF [GAL_RS07530] and GAL_RS04535 and GAL_RS09925 and GAL_RS11545

155. 8-methyl-3-oxo-nonanoyl-ACP:NADP+ oxidoreductase (rxn05418_c0), EC 1.1.1.0
   NADPH + H+ + 8-methyl-3-oxo-nonanoyl-ACP <-> NADP + 8-methyl-3-hydroxy-nonanoyl-ACP  (cytosol)
   Genes: GAL_RS20600 and fabG [GAL_RS07510] and GAL_RS02685

156. guanylate kinase (GMP:dATP) (rxn09562_c0)
   H+ + dATP + GMP <-> GDP + dADP  (cytosol)
   Genes: gmk [GAL_RS08870] and phnN [GAL_RS15015]

157. RNA transcription (rxn13784_c0)
   -> RNA transcription  (cytosol)
   Genes: GAL_RS17370 and rnc [GAL_RS01170] and rpoC [GAL_RS01370] and rpoB [GAL_RS01360] and rpoD [GAL_RS12755] and GAL_RS01595 and rnpA [GAL_RS01715] and nusA [GAL_RS17270] and trmD [GAL_RS00915]

158. Ferrocytochrome-c:oxygen oxidoreductase (rxn00058_c0), EC 1.7.2.1, 1.9.3.1
   O2 + 4 H+ + 4 Cytochrome c2+ <-> 2 H2O + 4 Cytochrome c3+  (cytosol)
   Genes: coxB [GAL_RS14090] or (ccoP [GAL_RS05490] and ccoP [GAL_RS02000]) or ctaD [GAL_RS13855] or (GAL_RS01995 and GAL_RS05485) or (ccoO [GAL_RS01990] and ccoO [GAL_RS05480]) or (ccoN [GAL_RS05475] and ccoN [GAL_RS01985]) or GAL_RS14070

159. aldehyde dehydrogenase (aminoacetaldehyde, NAD) (rxn05735_c0)
   H2O + NAD + Aminoacetaldehyde -> NADH + Glycine + 2 H+  (cytosol)
   Genes: GAL_RS18335 and GAL_RS06310 and GAL_RS00175 and GAL_RS16350 and GAL_RS18975 and GAL_RS00110 and GAL_RS20885 and GAL_RS03445

160. aminopeptidase (rxn12643_c0), EC 3.4.13.18
   H2O + Ala-Leu -> L-Alanine + L-Leucine  (cytosol)
   Genes: map [GAL_RS02465] or GAL_RS07060 or GAL_RS21115 or pepN [GAL_RS12230] or GAL_RS00475

161. FACOAL170(anteiso) (rxn05251_c0), EC 6.2.1.3
   ATP + CoA + fa12 -> PPi + AMP + fa12coa  (cytosol)
   Genes: GAL_RS16265 and GAL_RS15870 and GAL_RS16985 and GAL_RS21540 and GAL_RS15085 and GAL_RS09900 and GAL_RS05755

162. 2-octaprenyl-6-methoxyphenol hydroxylase (rxn12224_c0)
   O2 + 2-Octaprenyl-6-methoxyphenol -> H2O + 2-Octaprenyl-6-methoxy-1,4-benzoquinone  (cytosol)
   Genes: GAL_RS13900 and GAL_RS16565

163. Protein biosynthesis (rxn13782_c0)
   -> Protein biosynthesis  (cytosol)
   Genes: rplI [GAL_RS07465] and GAL_RS01445 and rpmH [GAL_RS01720] and pheT [GAL_RS13640] and rplT [GAL_RS13660] and rpsB [GAL_RS08985] and rplL [GAL_RS01355] and rpsJ [GAL_RS01430] and rplA [GAL_RS01345] and rpsS [GAL_RS01460] and rplM [GAL_RS09515] and rplP [GAL_RS01475] and rpsF [GAL_RS07475] and rpsO [GAL_RS16430] and fmt [GAL_RS01095] and rpsI [GAL_RS09510] and tyrS [GAL_RS11490] and rpmE [GAL_RS00905] and rpsD [GAL_RS04220] and tilS [GAL_RS14230] and rplN [GAL_RS01505] and rpsG [GAL_RS01405] and rplQ [GAL_RS01600] and hisS [GAL_RS02100] and thrS [GAL_RS06350] and rplR [GAL_RS01535] and rpsM [GAL_RS01585] and rpmI [GAL_RS13665] and rpsC [GAL_RS01470] and argS [GAL_RS11595] and metG [GAL_RS12980] and rpmB [GAL_RS04760] and rplD [GAL_RS01440] and gltX [GAL_RS08030] and rplS [GAL_RS00910] and rpmC [GAL_RS01495] and rpsT [GAL_RS18195] and pheS [GAL_RS13655] and rpsP [GAL_RS00935] and GAL_RS13975 and rplO [GAL_RS01570] and ykgO [GAL_RS16195] and rpsN [GAL_RS01520] and rpsE [GAL_RS01540] and gatA [GAL_RS05860] and rplJ [GAL_RS01350] and rplB [GAL_RS01455] and rpsK [GAL_RS01590] and rpsH [GAL_RS01525] and alaS [GAL_RS09140] and GAL_RS11340 and trpS [GAL_RS03660] and rpsQ [GAL_RS01500] and rpsU [GAL_RS01865] and rpmA [GAL_RS09030] and aspS [GAL_RS04585] and gatB [GAL_RS12250] and rpsL [GAL_RS01400] and rplC [GAL_RS01435] and rplV [GAL_RS01465] and gatC [GAL_RS05855] and cysS [GAL_RS08270] and ileS [GAL_RS14355] and rpsR [GAL_RS07470] and rplF [GAL_RS01530] and glyS [GAL_RS13960] and rpmF [GAL_RS11535] and rpmD [GAL_RS01545] and rpmG [GAL_RS05875] and leuS [GAL_RS16630] and rplE [GAL_RS01515] and rplX [GAL_RS01510] and serS [GAL_RS07295]

164. Adenosine 3',5'-bisphosphate 3'-phosphohydrolase (rxn00137_c0), EC 3.1.3.7
   H2O + Adenosine 3-5-bisphosphate -> Phosphate + AMP  (cytosol)
   Genes: cysQ [GAL_RS17200]

165. FMNH2-dependent monooxygenase (butanesulfonate) (rxn08470_c0), EC 1.14.14.5
   O2 + FMNH2 + butanesulfonate -> H2O + FMN + H+ + Sulfite + Butanal  (cytosol)
   Genes: GAL_RS09870

166. 2-Acetolactate methylmutase (rxn02187_c0), EC 5.4.99.3
   ALCTT <-> 2-Oxo-3-hydroxyisovalerate  (cytosol)
   Genes: ilvC [GAL_RS13920]

167. 3-Oxooctodecanoyl-ACP:malonyl-[acyl-carrier-protein] C-acyltransferase (decarboxylating) (rxn05460_c0), EC 2.3.1.0
   hexadecanoyl-acp + Malonyl-acyl-carrierprotein- -> CO2 + ACP + 3-Oxooctodecanoyl-ACP  (cytosol)
   Genes: fabF [GAL_RS07530] and GAL_RS04535 and GAL_RS09925 and GAL_RS11545

168. 3-Hydroxyoctodecanoyl-ACP:NADP+ oxidoreductase (rxn05461_c0), EC 1.1.1.0
   NADPH + H+ + 3-Oxooctodecanoyl-ACP <-> NADP + 3-Hydroxyoctodecanoyl-ACP  (cytosol)
   Genes: GAL_RS20600 and fabG [GAL_RS07510] and GAL_RS02685

169. rxn04132 (rxn04132_c0)
   H2O + 5-Hydroxyisourate -> CO2 + H+ + (R)-Allantoin  (cytosol)

170. ATP:5-dehydro-2-deoxy-D-gluconate 6-phosphotransferase (rxn03932_c0)
   ATP + DKH <-> ADP + H+ + DKHP  (cytosol)
   Genes: GAL_RS13540 and iolC [GAL_RS13535]

171. FACOAL140(ISO) (rxn05247_c0), EC 6.2.1.3
   ATP + CoA + fa1 -> PPi + AMP + fa1coa  (cytosol)
   Genes: GAL_RS16265 and GAL_RS15870 and GAL_RS16985 and GAL_RS21540 and GAL_RS15085 and GAL_RS09900 and GAL_RS05755

172. beta-glucosidase (methyl-alpha-D-glucoside) (rxn09978_c0), EC 3.2.1.21
   H2O + alpha-Methyl-D-glucoside <-> D-Glucose + Methanol  (cytosol)
   Genes: GAL_RS13230

173. D-glucose aldose-ketose-isomerase (rxn00223_c0), EC 5.3.1.5
   D-Glucose <-> D-Fructose  (cytosol)
   Genes: xylA [GAL_RS09765]

174. ATP:D-fructose 6-phosphotransferase (rxn00547_c0), EC 2.7.1.1, 2.7.1.4
   ATP + D-Fructose <-> ADP + H+ + D-fructose-6-phosphate  (cytosol)
   Genes: GAL_RS02550 and GAL_RS03030

175. D-glucose-6-phosphate aldose-ketose-isomerase (rxn00558_c0), EC 5.3.1.9
   D-glucose-6-phosphate <-> D-fructose-6-phosphate  (cytosol)
   Genes: pgi [GAL_RS03055]

176. beta-glucosidase (rxn09979_c0), EC 3.2.1.21
   H2O + beta-Methylglucoside <-> D-Glucose + Methanol  (cytosol)
   Genes: GAL_RS13230

177. 4-methyl-trans-pent-2-enoyl-ACP:NAD+ oxidoreductase (A-specific) (rxn05445_c0), EC 1.3.1.0
   NADH + H+ + 4-methyl-trans-pent-2-enoyl-ACP -> NAD + 4-methyl-pentanoyl-ACP  (cytosol)
   Genes: GAL_RS14845 and fabI [GAL_RS08105]

178. 4-methyl-pentanoyl-ACP:malonyl-[acyl-carrier-protein] C-acyltransferase (decarboxylating) (rxn05413_c0), EC 2.3.1.0
   Malonyl-acyl-carrierprotein- + 4-methyl-pentanoyl-ACP -> CO2 + ACP + 6-methyl-3-oxo-heptanoyl-ACP  (cytosol)
   Genes: fabF [GAL_RS07530] and GAL_RS04535 and GAL_RS09925 and GAL_RS11545

179. 6-methyl-3-oxo-heptanoyl-ACP:NADP+ oxidoreductase (rxn05414_c0), EC 1.1.1.0
   NADPH + H+ + 6-methyl-3-oxo-heptanoyl-ACP <-> NADP + 6-methyl-3-hydroxy-heptanoyl-ACP  (cytosol)
   Genes: GAL_RS20600 and fabG [GAL_RS07510] and GAL_RS02685

180. 12-methyl-trans-tridec-2-enoyl-ACP:NAD+ oxidoreductase (A-specific) (rxn05449_c0), EC 1.3.1.0
   NADH + H+ + 12-methyl-trans-tridec-2-enoyl-ACP -> NAD + 12-methyl-tridecanoyl-ACP  (cytosol)
   Genes: GAL_RS14845 and fabI [GAL_RS08105]

181. 12-methyl-tridecanoyl-ACP:malonyl-[acyl-carrier-protein] C-acyltransferase (decarboxylating) (rxn05429_c0), EC 2.3.1.0
   Malonyl-acyl-carrierprotein- + 12-methyl-tridecanoyl-ACP -> CO2 + ACP + 14-methyl-3-oxo-pentadecanoyl-ACP  (cytosol)
   Genes: fabF [GAL_RS07530] and GAL_RS04535 and GAL_RS09925 and GAL_RS11545

182. 14-methyl-3-oxo-pentadecanoyl-ACP:NADP+ oxidoreductase (rxn05430_c0), EC 1.1.1.0
   NADPH + H+ + 14-methyl-3-oxo-pentadecanoyl-ACP <-> NADP + 14-methyl-3-hydroxy-pentadecanoyl-ACP  (cytosol)
   Genes: GAL_RS20600 and fabG [GAL_RS07510] and GAL_RS02685

183. Glycerone phosphate phosphohydrolase (alkaline optimum) (rxn00743_c0), EC 3.1.3.1, 3.1.3.2
   H2O + Glycerone-phosphate -> Phosphate + Glycerone  (cytosol)
   Genes: GAL_RS18535 and GAL_RS21570 and GAL_RS07445 and GAL_RS07685 and GAL_RS22045 and GAL_RS02255 and GAL_RS21455

184. glycerol-3-phosphate: acyl-coa acyltransferase (16:0) (rxn10202_c0), EC 2.3.1.15
   H+ + Glycerol-3-phosphate + Palmitoyl-CoA -> CoA + 1-hexadecanoyl-sn-glycerol 3-phosphate  (cytosol)
   Genes: plsY [GAL_RS15670] and plsX [GAL_RS11540]

185. palmitoyl-1-acylglycerol-3-phosphate O-acyltransferase (rxn10211_c0), EC 2.3.1.51
   Palmitoyl-CoA + 1-hexadecanoyl-sn-glycerol 3-phosphate -> CoA + 1,2-dihexadecanoyl-sn-glycerol 3-phosphate  (cytosol)
   Genes: GAL_RS08990

186. 4a-hydroxytetrahydrobiopterin hydro-lyase (rxn03236_c0), EC 4.2.1.96
   4a-Hydroxytetrahydrobiopterin <-> H2O + Dihydrobiopterin  (cytosol)
   Genes: GAL_RS02435

187. D-alanine-poly(phosphoribitol) ligase (rxn10191_c0), EC 6.1.1.13
   45 ATP + 45 D-Alanine + Prenol-45n teichoic acid -> 45 PPi + 45 AMP + 90 H+ + Prenol-45n teichoic acid-alanine substituted  (cytosol)
   Genes: GAL_RS09880 and GAL_RS09890

188. FACOAL170(ISO) (rxn05252_c0), EC 6.2.1.3
   ATP + CoA + fa11 -> PPi + AMP + fa11coa  (cytosol)
   Genes: GAL_RS16265 and GAL_RS15870 and GAL_RS16985 and GAL_RS21540 and GAL_RS15085 and GAL_RS09900 and GAL_RS05755

189. FACOAL150(ISO) (rxn05249_c0), EC 6.2.1.3
   ATP + CoA + fa3 -> PPi + AMP + fa3coa  (cytosol)
   Genes: GAL_RS16265 and GAL_RS15870 and GAL_RS16985 and GAL_RS21540 and GAL_RS15085 and GAL_RS09900 and GAL_RS05755

190. Dihydrolipoamide:NAD+ oxidoreductase (rxn01241_c0), EC 1.8.1.4
   NAD + Dihydrolipoamide <-> NADH + H+ + Lipoamide  (cytosol)
   Genes: lpdA [GAL_RS07730] or (lpdA [GAL_RS15390] and lpdA [GAL_RS20815]) or lpdA [GAL_RS21145]

191. 8-methyl-trans-non-2-enoyl-ACP:NAD+ oxidoreductase (A-specific) (rxn05447_c0), EC 1.3.1.0
   NADH + H+ + 8-methyl-trans-non-2-enoyl-ACP -> NAD + 8-methyl-nonanoyl-ACP  (cytosol)
   Genes: GAL_RS14845 and fabI [GAL_RS08105]

192. 8-methyl-nonanoyl-ACP:malonyl-[acyl-carrier-protein] C-acyltransferase (decarboxylating) (rxn05421_c0), EC 2.3.1.0
   Malonyl-acyl-carrierprotein- + 8-methyl-nonanoyl-ACP -> CO2 + ACP + 10-methyl-3-oxo-undecanoyl-ACP  (cytosol)
   Genes: fabF [GAL_RS07530] and GAL_RS04535 and GAL_RS09925 and GAL_RS11545

193. 10-methyl-3-oxo-undecanoyl-ACP:NADP+ oxidoreductase (rxn05422_c0), EC 1.1.1.0
   NADPH + H+ + 10-methyl-3-oxo-undecanoyl-ACP <-> NADP + 10-methyl-3-hydroxy-undecanoyl-ACP  (cytosol)
   Genes: GAL_RS20600 and fabG [GAL_RS07510] and GAL_RS02685

194. rxn04133 (rxn04133_c0)
   H2O + 5-Hydroxyisourate -> CO2 + H+ + Allantoin  (cytosol)

195. Nomega,Nomega'-dimethyl-L-arginine dimethylamidohydrolase (rxn01819_c0), EC 3.5.3.18
   H2O + NG,NG-Dimethyl-L-arginine -> Citrulline + (CH3)2NH  (cytosol)
   Genes: GAL_RS19340

196. Cystathionine L-homocysteine-lyase (deaminating) (rxn00950_c0), EC 4.4.1.8
   H2O + Cystathionine -> NH3 + Pyruvate + Homocysteine  (cytosol)
   Genes: GAL_RS08150

197. 2-Acetolactate pyruvate-lyase (carboxylating) (rxn02185_c0), EC 2.2.1.6
   TPP + ALCTT <-> Pyruvate + 2-Hydroxyethyl-ThPP  (cytosol)
   Genes: ilvN [GAL_RS06710] and GAL_RS06715

198. (S)-2-Aceto-2-hydroxybutanoate pyruvate-lyase (carboxylating) (rxn03194_c0), EC 2.2.1.6
   2-Oxobutyrate + 2-Hydroxyethyl-ThPP <-> TPP + 2-Aceto-2-hydroxybutanoate  (cytosol)
   Genes: ilvN [GAL_RS06710] and GAL_RS06715

199. trans-Octodec-2-enoyl-ACP:NAD+ oxidoreductase (A-specific) (rxn05464_c0), EC 1.3.1.0
   NADH + H+ + trans-Octodec-2-enoyl-ACP -> NAD + Octodecanoyl-ACP  (cytosol)
   Genes: GAL_RS14845 and fabI [GAL_RS08105]

200. 2-Methylpropanoyl-CoA:oxygen 2,3-oxidoreductase (rxn01923_c0), EC 1.3.99.2
   O2 + 2 Isobutyryl-CoA -> 2 H2O + 2 Methacrylyl-CoA  (cytosol)
   Genes: GAL_RS09865 and GAL_RS18680 and GAL_RS17060

201. menaquinone biosynthesis protein-related (rxn04675_c0), EC 2.5.1.64, 4.1.1.71, 4.1.3.-
   2-Oxoglutarate + H+ + Isochorismate -> CO2 + Pyruvate + SHCHC  (cytosol)

202. rxn12008 (rxn12008_c0), EC 2.5.1.-
   Isopentenyldiphosphate + all-trans-Heptaprenyl diphosphate -> PPi + H+ + Farnesylfarnesylgeraniol  (cytosol)

203. S-Adenosyl-L-methionine hydrolase (rxn00125_c0), EC 3.3.1.2
   H+ + 5-Methylthioadenosine + L-Homoserine -> H2O + S-Adenosyl-L-methionine  (cytosol)

204. peptide-methionine:thioredoxin-disulfide S-oxidoreductase (rxn07438_c0), EC 1.8.4.12
   H2O + trdox + Peptide-L-methionine <-> trdrd + Peptide-L-methionine (R)-S-oxide  (cytosol)
   Genes: msrB [GAL_RS17090]

205. hydrogen peroxide reductase (thioredoxin) (rxn09296_c0), EC 1.11.1.-
   H2O2 + trdrd -> 2 H2O + trdox  (cytosol)
   Genes: trxC [GAL_RS03885]